# Cardiolipin Biosynthesis CL(a-13:0/i-22:0/i-22:0/18:2(9Z,11Z)) (SMP0048764, PW049672)

Organism: Homo sapiens
Category: Disease

## Summary
Cardiolipin (CL) is an important component of the inner mitochondrial membrane where it constitutes about 20% of the total lipid composition. It is essential for the optimal function of numerous enzymes that are involved in mitochondrial energy metabolism. (Wikipedia) Cardiolipin biosynthesis occurs mainly in the mitochondria, but there also exists an alternative synthesis route for CDP-diacylglycerol that takes place in the endoplasmic reticulum. This second route may supplement this pathway. All membrane-localized enzymes are coloured dark green in the image. First, dihydroxyacetone phosphate (or glycerone phosphate) from glycolysis is used by the cytosolic enzyme glycerol-3-phosphate dehydrogenase [NAD(+)] to synthesize sn-glycerol 3-phosphate. Second, the mitochondrial outer membrane enzyme glycerol-3-phosphate acyltransferase esterifies an acyl-group to the sn-1 position of sn-glycerol 3-phosphate to form 1-acyl-sn-glycerol 3-phosphate (lysophosphatidic acid or LPA). Third, the enzyme 1-acyl-sn-glycerol-3-phosphate acyltransferase converts LPA into phosphatidic acid (PA or 1,2-diacyl-sn-glycerol 3-phosphate) by esterifying an acyl-group to the sn-2 position of the glycerol backbone. PA is then transferred to the inner mitochondrial membrane to continue cardiolipin synthesis. Fourth, magnesium-dependent phosphatidate cytidylyltransferase catalyzes the conversion of PA into CDP-diacylglycerol. Fifth, CDP-diacylglycerol--glycerol-3-phosphate 3-phosphatidyltransferase synthesizes phosphatidylglycerophosphate (PGP). Sixth, phosphatidylglycerophosphatase and protein-tyrosine phosphatase dephosphorylates PGP to form phosphatidylglycerol (PG). Last, cardiolipin synthase catalyzes the synthesis of cardiolipin by transferring a phosphatidyl group from a second CDP-diacylglycerol to PG. It requires a divalent metal cation cofactor. Newly synthesized cardiolipins undergo remodeling, a process carried out by the enzyme tafazzin. A mutated tafazzin gene disrupts this post-synthetic remodeling and causes Barth syndrome (BTHS), an X-linked human disease (PMID: 16973164). BTHS patients seem to lack acyl specificity and consequently, many potential cardiolipin species can exist (PMID: 16226238).

## Proteins
Phosphatidate cytidylyltransferase 2 (CDS2, O95674); Cardiolipin synthase (CRLS1, Q9UJA2); CDP-diacylglycerol--glycerol-3-phosphate 3-phosphatidyltransferase, mitochondrial (PGS1, Q32NB8); Glycerol-3-phosphate acyltransferase 1, mitochondrial (GPAM, Q9HCL2); Glycerol-3-phosphate dehydrogenase [NAD(+)], cytoplasmic (GPD1, P21695); Phosphatidylglycerophosphatase and protein-tyrosine phosphatase 1 (PTPMT1, Q8WUK0); 1-acyl-sn-glycerol-3-phosphate acyltransferase epsilon (AGPAT5, Q9NUQ2)

## Metabolites
Anteisotridecanoyl-CoA; CDP-DG(a-13:0/i-22:0); CDP-DG(i-22:0/18:2(9Z,11Z)); CL(a-13:0/i-22:0/i-22:0/18:2(9Z,11Z)); Coenzyme A; Cytidine monophosphate; Cytidine triphosphate; Dihydroxyacetone phosphate; Glycerol 3-phosphate; Hydrogen Ion; Isodocosanoyl-CoA; LPA(a-13:0/0:0); NAD; NADH; PA(a-13:0/i-22:0); PG(a-13:0/i-22:0); PGP(a-13:0/i-22:0); Phosphate; Pyrophosphate; Water

## Reactions
1. NADH + Dihydroxyacetone phosphate + Hydrogen Ion => NAD + Glycerol 3-phosphate; enzyme: Glycerol-3-phosphate dehydrogenase [NAD(+)], cytoplasmic (GPD1)
2. Anteisotridecanoyl-CoA + Glycerol 3-phosphate => Coenzyme A + LPA(a-13:0/0:0); enzyme: Glycerol-3-phosphate acyltransferase 1, mitochondrial (GPAM)
3. LPA(a-13:0/0:0) + Isodocosanoyl-CoA => Coenzyme A + PA(a-13:0/i-22:0); enzyme: 1-acyl-sn-glycerol-3-phosphate acyltransferase epsilon (AGPAT5)
4. Cytidine triphosphate + PA(a-13:0/i-22:0) => CDP-DG(a-13:0/i-22:0) + Pyrophosphate; enzyme: Phosphatidate cytidylyltransferase 2 (CDS2); EC 2.7.7.41
5. CDP-DG(a-13:0/i-22:0) + Glycerol 3-phosphate => PGP(a-13:0/i-22:0) + Cytidine monophosphate; enzyme: CDP-diacylglycerol--glycerol-3-phosphate 3-phosphatidyltransferase, mitochondrial (PGS1); EC 2.7.8.5
6. PGP(a-13:0/i-22:0) + Water => PG(a-13:0/i-22:0) + Phosphate; enzyme: Phosphatidylglycerophosphatase and protein-tyrosine phosphatase 1 (PTPMT1)
7. CDP-DG(i-22:0/18:2(9Z,11Z)) + PG(a-13:0/i-22:0) => Cytidine monophosphate + CL(a-13:0/i-22:0/i-22:0/18:2(9Z,11Z)); enzyme: Cardiolipin synthase (CRLS1)

## Linked pathways
Glycolysis via Dihydroxyacetone phosphate

## References
PMID 16678169, PMID 21173190, PMID 22409430, PMID 18238778, PMID 16460752, PMID 24549054, PMID 7772607, PMID 14702039, PMID 17974005